KBase model GCF_001456215.1: Folate biosynthesis
Organism: Staphylococcus aureus
15 reactions and 11 genes.
The model file names no subsystems; reactions are grouped by the subsystem or pathway that their identifiers have in BiGG, VMH, KEGG or MetaCyc, so a group may be only a fragment of its pathway.

1. 5,6,7,8-tetrahydrobiopterin:NAD+ oxidoreductase (rxn01313_c0), EC 1.5.1.34, 1.6.99.7
   NADH + H+ + Dihydrobiopterin <-> NAD + Tetrahydrobiopterin  (cytosol)
   Genes: NI36_RS12540

2. 5,6,7,8-tetrahydrobiopterin:NADP+ oxidoreductase (rxn01314_c0), EC 1.5.1.34
   NADPH + H+ + Dihydrobiopterin <-> NADP + Tetrahydrobiopterin  (cytosol)
   Genes: NI36_RS12540

3. chorismate:L-glutamine aminotransferase (rxn01257_c0), EC 2.6.1.85
   L-Glutamine + Chorismate <-> L-Glutamate + ADC  (cytosol)
   Genes: NI36_RS03580 or NI36_RS06730 or NI36_RS03585

4. 7,8-dihydropteroate:L-glutamate ligase (ADP-forming) (rxn01603_c0), EC 6.3.2.12, 6.3.2.17
   ATP + L-Glutamate + Dihydropteroate -> ADP + Phosphate + H+ + Dihydrofolate  (cytosol)
   Genes: NI36_RS08865

5. Tetrahydrofolate:L-glutamate gamma-ligase (ADP-forming) (rxn00689_c0), EC 6.3.2.17
   ATP + L-Glutamate + Tetrahydrofolate -> ADP + Phosphate + H+ + THF-L-glutamate  (cytosol)
   Genes: NI36_RS08865

6. 4-amino-4-deoxychorismate pyruvate-lyase (rxn03841_c0), EC 4.1.3.38
   ADC -> Pyruvate + H+ + ABEE  (cytosol)
   Genes: NI36_RS03590

7. 2-amino-4-hydroxy-6-hydroxymethyl-7,8-dihydropteridine-diphosphate:4-aminobenzoate 2-amino-4-hydroxydihydropteridine-6-methenyltransferase (rxn02201_c0), EC 2.5.1.15
   ABEE + 2-Amino-4-hydroxy-6-hydroxymethyl-7-8-dihydropteridinediphosphate -> PPi + H+ + Dihydropteroate  (cytosol)
   Genes: NI36_RS02465

8. 2-amino-4-hydroxy-6-hydroxymethyl-7,8-dihydropteridine:4-aminobenzoate 2-amino-4-hydroxydihydropteridine-6-methenyltransferase (rxn02200_c0), EC 2.5.1.15
   ABEE + 6-hydroxymethyl dihydropterin <-> H2O + Dihydropteroate  (cytosol)
   Genes: NI36_RS02465

9. GTP 8,9-hydrolase (rxn00302_c0), EC 3.5.4.16
   H2O + GTP -> Formamidopyrimidine nucleoside triphosphate  (cytosol)
   Genes: NI36_RS02820

10. formamidopyrimidine nucleoside triphosphate amidohydrolase (rxn03419_c0), EC 3.5.4.16
   H2O + Formamidopyrimidine nucleoside triphosphate <-> Formate + H+ + 2,5-Diaminopyrimidine nucleoside triphosphate  (cytosol)
   Genes: NI36_RS02820

11. 2,5-Diaminopyrimidine nucleoside triphosphate mutase (rxn03421_c0), EC 3.5.4.16
   2,5-Diaminopyrimidine nucleoside triphosphate <-> 2,5-Diamino-6-(5'-triphosphoryl-3',4'-trihydroxy-2'-oxopentyl)- amino-4-oxopyrimidine  (cytosol)
   Genes: NI36_RS02820

12. 2-Amino-4-hydroxy-6-(erythro-1,2,3-trihydroxypropyl) dihydropteridine triphosphate hydrolase (rxn03174_c0), EC 3.5.4.16
   2,5-Diamino-6-(5'-triphosphoryl-3',4'-trihydroxy-2'-oxopentyl)- amino-4-oxopyrimidine -> H2O + 7,8-Dihydroneopterin 3'-triphosphate  (cytosol)
   Genes: NI36_RS02820

13. 2-Amino-4-hydroxy-6-(erythro-1,2,3-trihydroxypropyl) dihydropteridine triphosphate phosphohydrolase (alkaline optimum) (rxn03167_c0), EC 3.1.3.1
   3 H2O + 7,8-Dihydroneopterin 3'-triphosphate -> 3 Phosphate + 3 H+ + Dihydroneopterin  (cytosol)
   Genes: NI36_RS13145

14. 2-amino-4-hydroxy-6-(D-erythro-1,2,3-trihydroxypropyl)-7,8-dihydropteridine glycolaldehyde-lyase (rxn02504_c0), EC 4.1.2.25
   Dihydroneopterin <-> Glycolaldehyde + 6-hydroxymethyl dihydropterin  (cytosol)
   Genes: NI36_RS02470

15. ATP:2-amino-4-hydroxy-6-hydroxymethyl-7,8-dihydropteridine 6'-pyrophosphotransferase (rxn02503_c0), EC 2.7.6.3
   ATP + 6-hydroxymethyl dihydropterin <-> AMP + H+ + 2-Amino-4-hydroxy-6-hydroxymethyl-7-8-dihydropteridinediphosphate  (cytosol)
   Genes: NI36_RS02475

Genes: NI36_RS02465, NI36_RS02470, NI36_RS02820, NI36_RS02475, NI36_RS13145, NI36_RS12540, NI36_RS03590, NI36_RS03580, NI36_RS06730, NI36_RS03585, NI36_RS08865